Butanoate metabolism in Vibrio mediterranei NBRC 15635
Subsystem of EMBL GEMs Vibrio mediterranei NBRC 15635, a genome-scale metabolic model of Vibrio mediterranei NBRC 15635. It holds 3 reactions and 4 genes.
The model file names no subsystems; reactions are grouped by the subsystem or pathway that their identifiers have in BiGG, VMH, KEGG or MetaCyc, so a group may be only a fragment of its pathway.

1. Butyrate kinase, EC 2.7.2.7
   ATP + Butyrate (n-C4:0) → ADP + Butanoyl phosphate  (cytosol)
   Genes: WP_099046335.1

2. Phosphate butyryltransferase, EC 2.3.1.19
   Butanoyl-CoA + Phosphate ⇌ CoA + Butanoyl phosphate  (cytosol)
   Genes: HOP38_RS11155

3. HCO3 equilibration reaction, EC 4.2.1.1
   CO2 + H2O ⇌ H+ + Bicarbonate  (cytosol)
   Genes: HOP38_RS18585 or can (can also be spontaneous)

Genes: WP_099046335.1, HOP38_RS18585, can, HOP38_RS11155